One subsystem of AGORA2 Clostridioides difficile ATCC 9689, a genome-scale metabolic model of Clostridioides difficile ATCC 9689, version 2.01: 29 reactions and 32 genes.

reaction | equation | compartment | EC | gene rule | PMID
4-amino-4-deoxychorismate synthase | chorismate + L-glutamine → 4-amino-4-deoxychorismate + L-glutamate | cytosol | 2.6.1.85 | 1121308.3.1893_21.peg or 1121308.3.1894_22.peg | -
4-aminobenzoate synthase | 4-amino-4-deoxychorismate → 4-Aminobenzoate + H+ + Pyruvate | cytosol | 4.1.3.38 | 1121308.3.1895.peg | -
dihydropteroate synthase | 2-Amino-4-hydroxy-6-hydroxymethyl-7,8-dihydropteridine + 4-Aminobenzoate → Dihydropteroate + H2O | cytosol | 2.5.1.15 | (M018_RS0110070 or WP_043897302.1) or WP_009897028.1 | -
dihydrofolate synthase | ATP + Dihydropteroate + L-glutamate → ADP + 7,8-Dihydrofolate + H+ + phosphate | cytosol | 6.3.2.12 | 1121308.3.1484_11_19.peg | -
dihydrofolate reductase | 7,8-Dihydrofolate + NADP+ ⇌ Folate + NADPH | cytosol | 1.5.1.3 | M018_RS01000000120110 or KNZ77_RS16830 or WP_009898070.1 | -
Dihydrofolate Reductase | 7,8-Dihydrofolate + H+ + NADPH ⇌ NADP+ + 5,6,7,8-Tetrahydrofolate | cytosol | 1.5.1.3 | 1121308.3.1898_16.peg or 1121308.3.2876_12.peg | -
5-Formyltetrahydrofolate:L-glutamate N-formiminotransferase | 5-formyltetrahydrofolate(2-) + L-glutamate ⇌ H+ + N-Formyl-L-glutamate + 5,6,7,8-Tetrahydrofolate | cytosol | - | fmt or M018_RS0102650 | -
TetrahydrofolateL-glutamate gamma-ligase (ADP-forming) | ATP + L-glutamate + 5,6,7,8-Tetrahydrofolate → ADP + H+ + phosphate + Tetrahydrofolyl-[Glu](2) | cytosol | 6.3.2.17 | 1121308.3.1484_11_19.peg | -
Formate-Tetrahydrofolate Ligase | ATP + Formate + 5,6,7,8-Tetrahydrofolate → 10-Formyltetrahydrofolate + ADP + phosphate | cytosol | 6.3.2.17 | KNZ77_RS03925 or M018_RS0116500 | -
Folylpolyglutamate Synthetase (10Fthf) | 10-Formyltetrahydrofolate + ATP + 4 L-glutamate → 10-formyltetrahydrofolate-[Glu](5) + ADP + 3 H2O + H+ + phosphate | cytosol | 6.3.2.17 | M018_RS0118475 and M018_RS0118475 | -
Methenyltetrahydrofolate Cyclohydrolase | H2O + 5,10-Methenyltetrahydrofolate ⇌ 10-Formyltetrahydrofolate + H+ | cytosol | 3.5.4.9 | (KNZ77_RS03925 or M018_RS0116500) or (M018_RS0116510 and M018_RS0116510) | -
Glutamate formiminotransferase (EC 2.1.2.5) @ Glutamate formyltransferase | 5-Formiminotetrahydrofolate + L-glutamate ⇌ N-Formimidoyl-L-glutamate + H+ + 5,6,7,8-Tetrahydrofolate | cytosol | 2.1.2.5 | fmt or M018_RS0102650 | -
Glycine Cleavage System | Glycine + NAD+ + 5,6,7,8-Tetrahydrofolate → CO2 + 5,10-Methylenetetrahydrofolate + NADH + Ammonium | cytosol | 2.1.2.10 | M018_RS0111425 or WP_009895314.1 | -
methylenetetrahydrofolate reductase NADPH2 | 5-Methyltetrahydrofolate + NADP+ ⇌ 2 H+ + 5,10-Methylenetetrahydrofolate + NADPH | cytosol | 1.5.1.20 | M018_RS0116520 or KNZ77_RS03945 | -
Methylenetetrahydrofolate Dehydrogenase (NADP) | 5,10-Methylenetetrahydrofolate + NADP+ ⇌ 5,10-Methenyltetrahydrofolate + NADPH | cytosol | 1.5.1.5 | M018_RS0116510 and M018_RS0116510 | -
aminomethyltransferase | 5-formyltetrahydrofolate(2-) + H+ ⇌ H2O + 5,10-Methenyltetrahydrofolate | cytosol | - | M018_RS0111425 or WP_009895314.1 | -
Formiminotetrahydrofolate Cyclodeaminase (Ec 4.3.1.4) | 5-Formiminotetrahydrofolate + 2 H+ ⇌ 5,10-Methenyltetrahydrofolate + Ammonium | cytosol | 3.2.1.18 | M018_RS0116505 | -
rxn03005 | N2-Formyl-N1-(5-phospho-D-ribosyl)glycinamide + 2 H+ + 5,6,7,8-Tetrahydrofolate ⇌ N1-(5-Phospho-D-ribosyl)glycinamide + H2O + 5,10-Methenyltetrahydrofolate | cytosol | - | WP_009895314.1 or M018_RS0111425 | -
dihydropteroate synthase | 2-Amino-4-hydroxy-6-hydroxymethyl-7,8-dihydropteridine diphosphate + 4-Aminobenzoate → Dihydropteroate + Diphosphate | cytosol | 2.5.1.15 | 1121308.3.1898_16.peg | -
Meso-diaminopimelate D-dehydrogenase | meso-2,6-Diaminoheptanedioate + H2O + NADP+ ⇌ H+ + L-2-Amino-6-oxopimelate + NADPH + Ammonium | cytosol | 1.4.1.16 | 1121308.3.3454.peg | -
Dihydroneopterin triphosphate pyrophosphatase | 7,8-dihydroneopterin 3-triphosphate(4-) + H2O → Dihydroneopterin monophosphate + H+ + Diphosphate | cytosol | 3.6.1.- | - | -
Dihydroneopterin monophosphate dephosphorylase | Dihydroneopterin monophosphate + H2O → Dihydroneopterin + phosphate | cytosol | 3.6.1.- | - | -
dihydroneopterin aldolase | Dihydroneopterin → 2-Amino-4-hydroxy-6-hydroxymethyl-7,8-dihydropteridine + glycolaldehyde | cytosol | 4.1.2.25 | 1121308.3.1899_7.peg | -
2-amino-4-hydroxy-6-hydroxymethyldihydropteridine diphosphokinase | 2-Amino-4-hydroxy-6-hydroxymethyl-7,8-dihydropteridine + ATP → 2-Amino-4-hydroxy-6-hydroxymethyl-7,8-dihydropteridine diphosphate + AMP + H+ | cytosol | 2.7.6.3 | 1121308.3.1897_1.peg or 1121308.3.1900.peg | -
5-Formethyltetrahydrofolate Cyclo-Ligase | 5-formyltetrahydrofolate(2-) + ATP → ADP + 5,10-Methenyltetrahydrofolate + phosphate | cytosol | 6.3.3.2 | M018_RS0112215 or WP_003437817.1 | -
GTP 7, 8-8, 9-Dihydrolase | GTP + H2O → Formamidopyrimidine nucleoside triphosphate | cytosol | 3.5.4.16 | M018_RS0110065 or (WP_009897022.1 or M018_RS0106215) | -
Formamidopyrimidine Nucleoside Triphosphate 7, 8-8, 9-Dihydrolase | Formamidopyrimidine nucleoside triphosphate + H2O → 2,5-Diaminopyrimidine nucleoside triphosphate + Formate + H+ | cytosol | 3.5.4.16 | M018_RS0110065 or (WP_009897022.1 or M018_RS0106215) | -
GTP 7, 8-8, 9-Dihydrolase | 2,5-Diaminopyrimidine nucleoside triphosphate → 2,5-Diamino-6-(5-triphosphoryl-3,4-trihydroxy-2-oxopentyl)- amino-4-oxopyrimidine | cytosol | 3.5.4.16 | M018_RS0110065 or (M018_RS0106215 or WP_009897022.1) | -
2-Amino-4-Hydroxy-6- (Erythro-1, 2, 3-Trihydroxypropyl) Dihydropteridine Triphosphate 7, 8-8, 9-Dihydrolase | 7,8-dihydroneopterin 3-triphosphate(4-) + H2O → 2,5-Diamino-6-(5-triphosphoryl-3,4-trihydroxy-2-oxopentyl)- amino-4-oxopyrimidine | cytosol | 3.5.4.16 | M018_RS0110065 or (WP_009897022.1 or M018_RS0106215) | -

Subsystem: Folate metabolism